Ubiquinone and other terpenoid-quinone biosynthesis in Mycobacterium canettii CIPT 140070008
Subsystem of Path2Models BMID000000142729, a genome-scale metabolic model of Mycobacterium canettii CIPT 140070008. It holds 12 reactions and 11 genes.
The model assigns no subsystems; reactions are grouped by the KEGG pathway of their KEGG reaction, so a group may be only a fragment of its pathway. Arrows are two-way because the pipeline did not curate directions.

1. 4-(2-carboxyphenyl)-4-oxobutanoyl-CoA dehydratase (cyclizing) (MNXR32993_i), EC 4.1.3.36
   H2O + 1,4-dihydroxy-2-naphthoyl-CoA(4-) ⇌ H(+) + 4-(2'-carboxyphenyl)-4-oxobutyryl-CoA  (intracellular)
   Genes: BN43_10600
   KEGG R07263

2. O-Succinylbenzoate:CoA ligase (AMP-forming) (MNXR33936_i), EC 6.2.1.26
   diphosphate(3-) + AMP + 4-(2'-carboxyphenyl)-4-oxobutyryl-CoA ⇌ CoA + 2-succinatobenzoate + ATP  (intracellular)
   Genes: BN43_10594
   KEGG R04030

3. (1R,6R)-6-hydroxy-2-succinylcyclohexa-2,4-diene-1-carboxylate hydrolyase (2-succinylbenzoate-forming) (MNXR4945_i), EC 4.2.1.113
   2-succinatobenzoate + H2O ⇌ (1R,6R)-2-(3-carboxylatopropanoyl)-6-hydroxycyclohexa-2,4-diene-1-carboxylate  (intracellular)
   Genes: BN43_10605
   KEGG R04031

4. chorismate hydroxymutase (MNXR3070_i), EC 5.4.4.2, 5.4.99.6
   chorismate(2-) ⇌ isochorismate(2-)  (intracellular)
   Genes: BN43_60220 or BN43_40031
   KEGG R01717

5. 2-succinyl-5-enolpyruvyl-6-hydroxy-3-cyclohexene-1-carboxylate synthase (MNXR57284_i), EC 2.2.1.9
   H(+) + 2-oxoglutarate + isochorismate(2-) ⇌ CO(2) + 2-succinyl-5-enolpyruvyl-6-hydroxy-3-cyclohexene-1-carboxylate  (intracellular)
   Genes: BN43_10607
   KEGG R08165

6. all-trans-polyprenyl diphosphate:1,4-dihydroxy-2-naphthoate polyprenyltransferase (MNXR59899_i), EC 2.5.1.74
   1,4-dihydroxy-2-naphthoate + all-trans-Octaprenyl diphosphate ⇌ diphosphate(3-) + CO(2) + 2-Demethylmenaquinone  (intracellular)
   Genes: BN43_10585
   KEGG R05617

7. S-adenosyl-L-methione:demethylmenaquinone methyltransferase (MNXR59755_i), EC 2.1.1.163
   H(+) + S-adenosyl-L-homocysteine + Menaquinone ⇌ S-adenosyl-L-methionine + 2-Demethylmenaquinone  (intracellular)
   Genes: BN43_10610
   KEGG R04993

8. R06859 (MNXR60302_i), EC 2.1.1.163
   H(+) + Phylloquinone + S-adenosyl-L-homocysteine ⇌ S-adenosyl-L-methionine + demethylphylloquinone  (intracellular)
   Genes: BN43_10610
   KEGG R06859

9. R06858 (MNXR60301_i), EC 2.5.1.-
   1,4-dihydroxy-2-naphthoate + Phytyl diphosphate ⇌ diphosphate(3-) + CO(2) + demethylphylloquinone  (intracellular)
   Genes: BN43_10585
   KEGG R06858

10. R08774 (MNXR60917_i), EC 2.1.1.201
   S-adenosyl-L-homocysteine + 2-Polyprenyl-3-methyl-6-methoxy-1,4-benzoquinone ⇌ S-adenosyl-L-methionine + 2-Polyprenyl-6-methoxy-1,4-benzoquinone  (intracellular)
   Genes: BN43_10610
   KEGG R08774

11. methyltransferase (MNXR56039_i), EC 2.1.1.163, 2.1.1.201
   H(+) + S-adenosyl-L-homocysteine + 2-Octaprenyl-3-methyl-6-methoxy-1,4-benzoquinone ⇌ S-adenosyl-L-methionine + 6-methoxy-2-octaprenyl-1,4-benzoquinone  (intracellular)
   Genes: BN43_10610
   KEGG R04990

12. L-tyrosine:2-oxoglutarate aminotransferase (MNXR32524_i), EC 2.6.1.1, 2.6.1.5, 2.6.1.57, 2.6.1.9
   2-oxoglutarate + L-tyrosine zwitterion ⇌ 3-(4-hydroxyphenyl)pyruvate + L-glutamate  (intracellular)
   Genes: BN43_30715 or BN43_31470 or BN43_90283
   KEGG R00734

Genes: BN43_10600, BN43_10594, BN43_10605, BN43_10607, BN43_60220, BN43_40031, BN43_10610, BN43_10585, BN43_30715, BN43_31470, BN43_90283